v4.1.2 (Halion1/dFBA-Y.lipo): Folate biosynthesis
Organism: Yarrowia lipolytica
12 reactions and 8 genes.

reaction | equation | compartment | EC | gene rule | PMID
y000066: 4-amino-4-deoxychorismate synthase | chorismate + L-glutamine => 4-amino-4-deoxychorismate + L-glutamate | cytoplasm | 2.6.1.85 | YALI0A05379g | -
y000346: dihydrofolate synthase | 7,8-dihydropteroate + ATP + L-glutamate => ADP + dihydrofolic acid + H+ + phosphate | cytoplasm | 6.3.2.12 | YALI0A10032g | 11731153
y000344: dihydrofolate reductase | dihydrofolic acid + H+ + NADPH => NADP(+) + THF | cytoplasm | 1.5.1.3 | YALI0C12771g | -
y001031: tetrahydrofolate:L-glutamate gamma-ligase (ADP-forming) | ATP + L-glutamate + THF <=> 5,6,7,8-tetrahydrofolyl-L-glutamic acid + ADP + H+ + phosphate | cytoplasm | 6.3.2.17 | YALI0A10032g or YALI0E24497g | 10799479, 21190580
y000345: dihydrofolate reductase | dihydrofolic acid + H+ + NADPH => NADP(+) + THF | mitochondrion | 1.5.1.3 | YALI0C12771g | -
y000347: dihydroneopterin aldolase | 7,8-dihydroneopterin => 2-amino-6-(hydroxymethyl)-7,8-dihydropteridin-4-ol + glycolaldehyde | mitochondrion | 2.5.1.15, 2.7.6.3, 4.1.2.25 | YALI0A02541g | -
y000017: 2-amino-4-hydroxy-6-hydroxymethyldihydropteridine diphosphokinase | 2-amino-6-(hydroxymethyl)-7,8-dihydropteridin-4-ol + ATP => (2-amino-4-hydroxy-7,8-dihydropteridin-6-yl)methyl trihydrogen diphosphate + AMP + H+ | mitochondrion | 2.5.1.15, 2.7.6.3, 4.1.2.25 | YALI0A02541g | -
y000351: dihydropteroate synthase | (2-amino-4-hydroxy-7,8-dihydropteridin-6-yl)methyl trihydrogen diphosphate + 4-aminobenzoate => 7,8-dihydropteroate + diphosphate | mitochondrion | 2.5.1.15, 2.7.6.3, 4.1.2.25 | YALI0A02541g | -
y000350: dihydropteroate synthase | 2-amino-6-(hydroxymethyl)-7,8-dihydropteridin-4-ol + 4-aminobenzoate => 7,8-dihydropteroate + H2O | mitochondrion | 2.5.1.15, 2.7.6.3, 4.1.2.25 | YALI0A02541g | -
y000524: GTP cyclohydrolase I | GTP + H2O => 7,8-dihydroneopterin 3'-triphosphate + formate + H+ | cytoplasm | 3.5.4.16 | YALI0A10310g | -
y000188: alkaline phosphatase (dihydroneopterin) | 7,8-dihydroneopterin 3'-triphosphate + 3 H2O => 7,8-dihydroneopterin + 2 H+ + 3 phosphate | cytoplasm | 3.1.3.1, 3.1.3.54, 3.1.7.6 | YALI0F16709g | -
y000525: GTP cyclohydrolase II | GTP + 3 H2O => 2,5-diamino-4-hydroxy-6-(5-phosphoribosylamino)pyrimidine + diphosphate + formate + 2 H+ | cytoplasm | 3.5.4.25 | YALI0E02288g | -